P1_F7 (Mvgnu/glyclact): Inorganic Ion Transport and Metabolism
Organism: an organism or community that the file does not name
48 reactions and 23 genes.
The model file names no subsystems; reactions are grouped by the subsystem or pathway that their identifiers have in BiGG, VMH, KEGG or MetaCyc, so a group may be only a fragment of its pathway.

reaction | equation | compartment | EC | gene rule | PMID
ASR: Arsenate reductase | Arsenate + 2 Reduced glutathione + 2 H+ => Arsenite + Oxidized glutathione + H2O | cytosol | 1.20.4.1 | GPOEDKCD_00123 | -
CAt6pp: Calcium / sodium antiporter (1:1) | Calcium [cytosol] + Sodium [periplasm] <=> Calcium [periplasm] + Sodium [cytosol] | several | - | - | -
CLt3_2pp: Chloride transport out via proton antiport (2:1) (periplasm) | 2 Chloride [cytosol] + H+ [periplasm] => 2 Chloride [periplasm] + H+ [cytosol] | several | - | - | -
COBALT2t3pp: Cobalt (Co+2) transport out via proton antiport (periplasm) | Co2+ [cytosol] + H+ [periplasm] => Co2+ [periplasm] + H+ [cytosol] | several | - | GPOEDKCD_01553 | -
CU1Opp: Cuprous Oxidase (Cu+1) | 4 Cu+ + 4 H+ + O2 => 4 Copper + 2 H2O | periplasm | 1.16.3 | GPOEDKCD_02991 | -
CYANSTpp: Cyanide sulfurtransferase (periplasmic) | Hydrogen cyanide + Thiosulfate => H+ + Sulfite + Thiocyanate | periplasm | 2.8.1.1 | GPOEDKCD_03707 | -
FDMO: FMNH2-dependent monooxygenase | Reduced FMN + Isethionic acid + O2 => FMN C17H19N4O9P + Glycolaldehyde + H2O + H+ + Sulfite | cytosol | 1.14.14.5 | GPOEDKCD_01391 | -
FDMO3: FMNH2-dependent monooxygenase (ethanesulfonate) | Ethanesulfonate + Reduced FMN + O2 => Acetaldehyde + FMN C17H19N4O9P + H2O + H+ + Sulfite | cytosol | - | - | -
FDMO4: FMNH2-dependent monooxygenase (butanesulfonate) | Butanesulfonate + Reduced FMN + O2 => Butanal + FMN C17H19N4O9P + H2O + H+ + Sulfite | cytosol | 1.14.14.5 | - | -
FDMO6: FMNH2-dependent monooxygenase (sulfoacetate) | Reduced FMN + O2 + Sulfoacetate => FMN C17H19N4O9P + Glyoxylate + H2O + H+ + Sulfite | cytosol | - | - | -
HG2t3pp: Mercury (Hg+2) transport out via proton antiport (periplasm) | H+ [periplasm] + Mercury charged 2 [cytosol] => H+ [cytosol] + Mercury charged 2 [periplasm] | several | - | GPOEDKCD_01553 | -
MG2t3_2pp: Magnesium (Mg+2) transport in/out via proton antiport (periplasm) | 2 H+ [periplasm] + Magnesium [cytosol] => 2 H+ [cytosol] + Magnesium [periplasm] | several | - | - | -
MOBDabcpp: Molybdate transport via ABC system (periplasm) | ATP [cytosol] + H2O [cytosol] + Molybdate [periplasm] => ADP [cytosol] + H+ [cytosol] + Molybdate [cytosol] + Phosphate [cytosol] | several | 3.6.3.29 | GPOEDKCD_02842 or (GPOEDKCD_02839 and GPOEDKCD_02842) or (GPOEDKCD_02839 and GPOEDKCD_02841 and GPOEDKCD_02842) | -
NH4tpp: Ammonia reversible transport (periplasm) | Ammonium [periplasm] <=> Ammonium [cytosol] | several | - | none (spontaneous) | -
NO3t7pp: Nitrate transport in via nitrite antiport (periplasm) | Nitrite [cytosol] + Nitrate [periplasm] => Nitrite [periplasm] + Nitrate [cytosol] | several | - | - | -
NOS1_1: Nitric Oxide Synthase (intermediate forming) | L-Arginine + Nicotinamide adenine dinucleotide phosphate - reduced + O2 => H2O + Nicotinamide adenine dinucleotide phosphate + N-(omega)-Hydroxyarginine | cytosol | - | GPOEDKCD_03781 | -
NOS3: N-omega-Hydroxyarginine NADPH oxygen oxidoreductase | Nicotinamide adenine dinucleotide phosphate - reduced + 2 N-(omega)-Hydroxyarginine + O2 <=> 2 L-Citrulline + 3 H+ + Nicotinamide adenine dinucleotide phosphate + 2 Nitric oxide | cytosol | - | GPOEDKCD_03781 | -
SALCHS4FEHpp: Salmochelin s4 fe3 hydrolase | H2O + Salmochelin-S4-Fe-III => Salmochelin-S2-Fe-III | periplasm | - | GPOEDKCD_01068 | -
SALCHS2FEabcpp: Salmochelin s2 Fe III transport via ABC system periplasm | ATP [cytosol] + H2O [cytosol] + Salmochelin-S2-Fe-III [periplasm] => ADP [cytosol] + H+ [cytosol] + Phosphate [cytosol] + Salmochelin-S2-Fe-III [cytosol] | several | - | GPOEDKCD_01258 | -
SALCHS2FER1: Salmochelin s2 Fe III reduction and offloading | Flavin adenine dinucleotide reduced + 2 Salmochelin-S2-Fe-III => Flavin adenine dinucleotide oxidized + 2 Fe2+ + 4 H+ + 2 Salmochelin-S2 | cytosol | - | - | -
FE2t3pp: Iron (Fe+2) transport out via proton antiport (periplasm) | Fe2+ [cytosol] + H+ [periplasm] => Fe2+ [periplasm] + H+ [cytosol] | several | - | GPOEDKCD_01553 | -
FE2abcpp: Iron (II) transport via ABC system (periplasm) | ATP [cytosol] + Fe2+ [periplasm] + H2O [cytosol] => ADP [cytosol] + Fe2+ [cytosol] + H+ [cytosol] + Phosphate [cytosol] | several | - | GPOEDKCD_00177 or GPOEDKCD_01046 | -
FEROc: Ferroxidase | 4 Fe2+ + 4 H+ + O2 => 4 Iron (Fe3+) + 2 H2O | cytosol | 1.16.3.1 | GPOEDKCD_00658 | -
FE2t2pp: Iron (II) transport in via proton symport (periplasm) | Fe2+ [periplasm] + H+ [periplasm] => Fe2+ [cytosol] + H+ [cytosol] | several | - | GPOEDKCD_03539 | -
FEROpp: Ferroxidase | 4 Fe2+ + 4 H+ + O2 => 4 Iron (Fe3+) + 2 H2O | periplasm | 1.16.3.1 | GPOEDKCD_02991 | -
SALCHS2H: Salmochelin s2 hydrolase | H2O + Salmochelin-S2 => Salmochelin-S1 + Salmochelin-SX | cytosol | - | - | -
SALCHS1H: Salmochelin s1 hydrolase | H2O + Salmochelin-S1 => 2,3-dihydroxybenzoylserine + Salmochelin-SX + H+ | cytosol | - | - | -
SALCHS4FEabcpp: Salmochelin S4 Fe III transport via ABC system periplasm | ATP [cytosol] + H2O [cytosol] + Salmochelin-S4-Fe-III [periplasm] => ADP [cytosol] + H+ [cytosol] + Phosphate [cytosol] + Salmochelin-S4-Fe-III [cytosol] | several | - | GPOEDKCD_01258 | -
SALCHS4FER1: Salmochelin S4 Fe III reduction Fe III unloading | Flavin adenine dinucleotide reduced + 2 Salmochelin-S4-Fe-III => Flavin adenine dinucleotide oxidized + 2 Fe2+ + 4 H+ + 2 Salmochelin-S4 | cytosol | - | - | -
SALCHS4Hpp: Salmochelin s4 hydrolase | H2O + Salmochelin-S4 => Salmochelin-S2 | periplasm | - | GPOEDKCD_01068 | -
SELabcpp: Selenatenate transport via ABC system (periplasm) | ATP [cytosol] + H2O [cytosol] + Selenate [periplasm] => ADP [cytosol] + H+ [cytosol] + Phosphate [cytosol] + Selenate [cytosol] | several | - | GPOEDKCD_02842 or (GPOEDKCD_02839 and GPOEDKCD_02842) or (GPOEDKCD_02840 and GPOEDKCD_02842) or (GPOEDKCD_02840 and GPOEDKCD_02841 and GPOEDKCD_02842) | -
SELtpp: Selenate transport via proton symport (periplasm) | 2 H+ [periplasm] + Selenate [periplasm] => 2 H+ [cytosol] + Selenate [cytosol] | several | - | GPOEDKCD_02842 | -
SLNTabcpp: Selenite ABC transporter (periplasm) | ATP [cytosol] + H2O [cytosol] + Selenite [periplasm] => ADP [cytosol] + H+ [cytosol] + Phosphate [cytosol] + Selenite [cytosol] | several | - | GPOEDKCD_02842 or (GPOEDKCD_02839 and GPOEDKCD_02842) | -
SLNTtpp: Selenite transport via proton symport (periplasm) | H+ [periplasm] + Selenite [periplasm] => H+ [cytosol] + Selenite [cytosol] | several | - | GPOEDKCD_02842 | -
SULabcpp: Sulfate transport via ABC system (periplasm) | ATP [cytosol] + H2O [cytosol] + Sulfate [periplasm] => ADP [cytosol] + H+ [cytosol] + Phosphate [cytosol] + Sulfate [cytosol] | several | 3.6.3.25 | GPOEDKCD_02842 or (GPOEDKCD_02839 and GPOEDKCD_02842) or (GPOEDKCD_02839 and GPOEDKCD_02841 and GPOEDKCD_02842) or (GPOEDKCD_02840 and GPOEDKCD_02841 and GPOEDKCD_02842) | -
TSULabcpp: Thiosulfate transport via ABC system (periplasm) | ATP [cytosol] + H2O [cytosol] + Thiosulfate [periplasm] => ADP [cytosol] + H+ [cytosol] + Phosphate [cytosol] + Thiosulfate [cytosol] | several | 3.6.3.25 | GPOEDKCD_02842 or (GPOEDKCD_02839 and GPOEDKCD_02842) or (GPOEDKCD_02839 and GPOEDKCD_02841 and GPOEDKCD_02842) or (GPOEDKCD_02840 and GPOEDKCD_02841 and GPOEDKCD_02842) | -
CD2t3pp: Cadmium (Cd+2) transport out via proton antiport (periplasm) | Cadmium [cytosol] + H+ [periplasm] => Cadmium [periplasm] + H+ [cytosol] | several | - | GPOEDKCD_01553 | -
CD2tpp: Cadmium (+2) transport in via permease (no H+) | Cadmium [periplasm] => Cadmium [cytosol] | several | - | - | -
MN2t3pp: Manganese (Mn+2) transport out via proton antiport (periplasm) | H+ [periplasm] + Manganese [cytosol] => H+ [cytosol] + Manganese [periplasm] | several | - | GPOEDKCD_01553 | -
MNabc_1: Manganese Mn2 transport via ABC system periplasm | ATP [cytosol] + H2O [cytosol] + Manganese [periplasm] => ADP [cytosol] + H+ [cytosol] + Manganese [cytosol] + Phosphate [cytosol] | several | 3.6.3.35 | GPOEDKCD_03101 | -
NI2abcpp: Nickle (Ni+2) ABC transporter (periplasm) | ATP [cytosol] + H2O [cytosol] + Nickel [cytosol] => ADP [cytosol] + H+ [cytosol] + Nickel [periplasm] + Phosphate [cytosol] | several | 3.6.3.24 | GPOEDKCD_00875 | -
NI2uabcpp: Nickel transport via ABC system (uptake, periplasm) | ATP [cytosol] + H2O [cytosol] + Nickel [periplasm] => ADP [cytosol] + H+ [cytosol] + Nickel [cytosol] + Phosphate [cytosol] | several | 3.6.3.24 | (GPOEDKCD_00875 and GPOEDKCD_00877 and GPOEDKCD_00878) or (GPOEDKCD_00875 and GPOEDKCD_00878 and GPOEDKCD_00879) or (GPOEDKCD_00877 and GPOEDKCD_00878 and GPOEDKCD_00905) | -
NI2t3pp: Nickle (Ni+2) transport out via proton antiport (periplasm) | H+ [periplasm] + Nickel [cytosol] => H+ [cytosol] + Nickel [periplasm] | several | - | GPOEDKCD_01553 | -
ZN2t3pp: Zinc (Zn+2) transport out via proton antiport (periplasm) | H+ [periplasm] + Zinc [cytosol] => H+ [cytosol] + Zinc [periplasm] | several | - | GPOEDKCD_01553 | -
ZNabcpp: Zinc (Zn+2) transport via ABC system (periplasm) | ATP [cytosol] + H2O [cytosol] + Zinc [periplasm] => ADP [cytosol] + H+ [cytosol] + Phosphate [cytosol] + Zinc [cytosol] | several | 3.6.3.5 | GPOEDKCD_03097 or GPOEDKCD_03101 | -
Boundary reactions, periplasm, leaves the system: Salmochelin-S2.
Boundary reactions, extracellular space, both ways: Selenite; Selenate.